L-lysine degradation IV in an organism or community that the file does not name
Subsystem of C_beijerinckii_13821 (DriesClose/Validation-PaRMMoSaHN), a genome-scale metabolic model of an organism or community that the file does not name. It holds 3 reactions and 7 genes.

reaction | equation | compartment | EC | gene rule | PMID
5-Aminopentanamide amidohydrolase | H2O + 5-Aminopentanamide → NH3 + 5-Aminopentanoate | cytosol | 3.5.1.30 | EGBHEG_09480 | -
5-Aminopentanoate:2-oxoglutarate aminotransferase | 2-Oxoglutarate + 5-Aminopentanoate ⇌ L-Glutamate + 5-Oxopentanoate | cytosol | 2.6.1.48 | EGBHEG_00955 or EGBHEG_08760 or EGBHEG_09505 | -
glutarate-semialdehyde:NAD+ oxidoreductase | H2O + NAD + 5-Oxopentanoate ⇌ 2 H+ + NADH + Glutarate | cytosol | 1.2.1.20 | EGBHEG_04120 or EGBHEG_26430 or EGBHEG_26450 | -